Menaquinone and Phylloquinone Biosynthesis in Vibrio cholerae O1 biovar El Tor str. N16961
Subsystem of Vibrio_cholerae_O1_biovar_eltor_str._N16961_SEED_model (yw595/SEED), a genome-scale metabolic model of Vibrio cholerae O1 biovar El Tor str. N16961. It holds 8 reactions and 9 genes.

1. Chorismate hydroxymutase (rxn01258), EC 5.4.4.2
   Chorismate <-> Isochorismate  (cytosol)
   Genes: (peg.1951) or (peg.763)

2. 2-succinyl-5-enolpyruvyl-6-hydroxy-3-cyclohexene-1-carboxylate (rxn11702), EC 2.2.1.9
   2-Oxoglutarate + H+ + Isochorismate -> CO2 + 2-Succinyl-5-enolpyruvyl-6-hydroxy-3-cyclohexene-1-carboxylate  (cytosol)
   Genes: peg.1950

3. 2-succinyl-6-hydroxy-2,4-cyclohexadiene-1-carboxylate synthase (rxn11703), EC 4.2.99.20
   2-Succinyl-5-enolpyruvyl-6-hydroxy-3-cyclohexene-1-carboxylate -> Pyruvate + SHCHC  (cytosol)
   Genes: peg.1949

4. O-succinylbenzoate-CoA synthase (rxn02832), EC 4.2.1.-
   SHCHC -> H2O + Succinylbenzoate  (cytosol)
   Genes: peg.1947

5. O-Succinylbenzoate:CoA ligase (AMP-forming) (rxn02831), EC 6.2.1.26
   ATP + CoA + H+ + Succinylbenzoate -> PPi + AMP + Succinylbenzoyl-CoA  (cytosol)
   Genes: peg.1946

6. rxn05024, EC 4.1.3.36
   H+ + Succinylbenzoyl-CoA -> H2O + 1,4-Dihydroxy-2-naphthoyl-CoA  (cytosol)
   Genes: peg.3936

7. rxn04673, EC 2.5.1.-
   1-4-Dihydroxy-2-naphthoate + Phytyl diphosphate -> CO2 + PPi + H+ + Demethylphylloquinone  (cytosol)
   Genes: peg.2642

8. rxn04674, EC 2.1.1.-
   S-Adenosyl-L-methionine + Demethylphylloquinone -> S-Adenosyl-homocysteine + H+ + Vitamin K1  (cytosol)
   Genes: peg.83

Genes: peg.1951, peg.763, peg.83, peg.1947, peg.1950, peg.1949, peg.3936, peg.2642, peg.1946